One subsystem of AGORA2 Helicobacter pylori Hp A 17, a genome-scale metabolic model of Helicobacter pylori Hp A 17, version 2.01: 3 reactions and 3 genes.
Reactions are grouped by the subsystem they have in other AGORA2 strains.

reaction | equation | compartment | EC | gene rule | PMID
6, 7-Dihydropteridine Reductase | 6,7-dihydrobiopterin + H+ + NADH → NAD+ + 5,6,7,8-tetrahydrobiopterin | cytoplasm | 1.5.1.34 | AYS14_RS03395 or AYS14_RS04960 | -
GTP Cyclohydrolase I | GTP + H2O → 7,8-dihydroneopterin 3-triphosphate(4-) + Formate + H+ | cytoplasm | 3.5.4.16 | 992036.3.1023_1.peg | -
NADPH:6, 7-Dihydropteridine Oxidoreductase Ec:1.5.1.34 | 6,7-dihydrobiopterin + H+ + NADPH → NADP+ + 5,6,7,8-tetrahydrobiopterin | cytoplasm | - | AYS14_RS03395 or AYS14_RS04960 | -

Genes: AYS14_RS03395, AYS14_RS04960, 992036.3.1023_1.peg

Subsystem: Tetrahydrobiopterin metabolism